One subsystem of Path2Models BMID000000140654, a genome-scale metabolic model of Methylobacterium extorquens (strain DSM 5838 / DM4): 8 reactions and 9 genes.
The model assigns no subsystems; reactions are grouped by the KEGG pathway of their KEGG reaction, so a group may be only a fragment of its pathway. Arrows are two-way because the pipeline did not curate directions.

1. 2,5-dioxopentanoate:NADP+ 5-oxidoreductase, EC 1.2.1.-, 1.2.1.26, 1.2.1.3
   H2O + NADP(+) + 2,5-dioxopentanoate <=> 2 H(+) + 2-oxoglutarate + NADPH  (intracellular)
   Genes: adh [METDI4227]

2. L-Gulono-1,4-lactone lactonohydrolase, EC 3.1.1.17, 3.1.1.25
   H2O + L-gulono-1,4-lactone <=> H(+) + L-gulonate  (intracellular)
   Genes: METD_RS02670 [METDI0591] or MetaCyc_GJA1_1415_MONOMER or MetaCyc_GJA1_575_MONOMER

3. GDP-mannose 3,5-epimerase, EC 5.1.3.18
   GDP-alpha-D-mannose <=> GDP-beta-L-galactose  (intracellular)
   Genes: MetaCyc_GJA1_5039_MONOMER

4. 5-Dehydro-4-deoxy-D-glucarate tartronate-semialdehyde-lyase, EC 4.1.2.20
   pyruvate + 2-hydroxy-3-oxopropanoate <=> 5-dehydro-4-deoxy-D-glucarate(2-)  (intracellular)

5. D-Glucarate hydro-lyase, EC 4.2.1.40
   H2O + 5-dehydro-4-deoxy-D-glucarate(2-) <=> D-glucarate  (intracellular)

6. D-Glucuronolactone:NAD+ oxidoreductase, EC 1.2.1.3
   3 H(+) + NADH(2-) + D-glucarate <=> D-glucurono-6,3-lactone + 2 H2O + NAD(+)  (intracellular)
   Genes: adh [METDI4227]

7. UDP-glucose:NAD+ 6-oxidoreductase, EC 1.1.1.22
   H2O + UDP-D-glucose(2-) + 2 NAD(+) <=> 3 H(+) + 2 NADH(2-) + UDP-alpha-D-glucuronate(3-)  (intracellular)
   Genes: METD_RS11965 [METDI2710] or METD_RS17190 [METDI3800] or MetaCyc_GJA1_2645_MONOMER or MetaCyc_GJA1_3724_MONOMER

8. galactarate hydro-lyase (5-dehydro-4-deoxy-D-glucarate-forming), EC 4.2.1.42
   H2O + 5-dehydro-4-deoxy-D-glucarate(2-) <=> D-galactarate  (intracellular)

Subsystem: Ascorbate and aldarate metabolism